One subsystem of Mada106 (Talon-Jost/SynCom), a genome-scale metabolic model of an organism or community that the file does not name: 5 reactions and 2 genes.

- S-Adenosyl-L-methionine + Demethylphylloquinone -> H+ + S-Adenosyl-homocysteine + Vitamin K1 in the cytosol. rxn04674 (EC 2.1.1.163), encoded by gnl_DSMZ_unitig_0_quiver_consensus_439757_440443.
- 1-4-Dihydroxy-2-naphthoate + Farnesylfarnesylgeraniol -> PPi + CO2 + 2-Demethylmenaquinol 8 in the cytosol. 1,4-dihydroxy-2-naphthoate octaprenyltransferase (EC 2.5.1.74), encoded by gnl_DSMZ_unitig_0_quiver_consensus_427684_426857.
- S-Adenosyl-L-methionine + 2-Demethylmenaquinol 8 -> H+ + S-Adenosyl-homocysteine + Menaquinol 8 in the cytosol. S-adenosylmethione:2-demthylmenaquinole methyltransferase (menaquinone 8) (EC 2.1.1.163), encoded by gnl_DSMZ_unitig_0_quiver_consensus_439757_440443.
- 1-4-Dihydroxy-2-naphthoate + all-trans-Hexaprenyl diphosphate -> PPi + CO2 + 2-[(2E,6E,10E,14E,18E)-3,7,11,15,19,23-hexamethyltetracosa-2,6,10,14,18,22-hexaen-1-yl]naphthalene-1,4-diol in the cytosol. 1-4-dihydroxy-2-naphthoate-hexaprenyltransferase (EC 2.5.1.74), encoded by gnl_DSMZ_unitig_0_quiver_consensus_427684_426857.
- S-Adenosyl-L-methionine + 2-[(2E,6E,10E,14E,18E)-3,7,11,15,19,23-hexamethyltetracosa-2,6,10,14,18,22-hexaen-1-yl]naphthalene-1,4-diol -> H+ + S-Adenosyl-homocysteine + Menaquinol6 in the cytosol. RXN-9220 (EC 2.1.1.163), encoded by gnl_DSMZ_unitig_0_quiver_consensus_439757_440443.

Subsystem: menaquinol-10 biosynthesis